Pathway: Microbial metabolism in diverse environments - Bacillus sp. RZ2MS9
KEGG pathway bacr01120
Organism: Bacillus sp. RZ2MS9 (Prokaryotes > Bacteria > Bacilli > Bacillus)
The steps and any description are KEGG's general ones. This genome's genes are matched to them by orthology.
Only part of this genome's gene assignments is listed here.
Class: Pathway map

## Phosphate acetyltransferase-acetate kinase pathway, acetyl-CoA => acetate (module M00579, complete in this genome)
1) Acetyl-CoA <=> Acetyl phosphate. Acetyl-CoA + Orthophosphate <=> CoA + Acetyl phosphate (R00230, EC 2.3.1.8). Catalysed by phosphate acetyltransferase: pta (BHV55_26825).
2) Acetyl phosphate <=> Acetate. ATP + Acetate <=> ADP + Acetyl phosphate (R00315, EC 2.7.2.1). Catalysed by acetate kinase: ackA (BHV55_23150).

## Pentose phosphate pathway, oxidative phase, glucose-6P => ribulose-5P (module M00006, partly present)
1) beta-D-Glucose 6-phosphate <=> D-Glucono-1,5-lactone 6-phosphate. Reaction R02736 or R10907.
2) D-Glucono-1,5-lactone 6-phosphate <=> 6-Phospho-D-gluconate. Reaction R02035.
3) 6-Phospho-D-gluconate <=> D-Ribulose 5-phosphate. 6-Phospho-D-gluconate + NADP+ <=> D-Ribulose 5-phosphate + CO2 + NADPH + H+ (R01528, EC 1.1.1.44). Catalysed by 6-phosphogluconate dehydrogenase: gnd (BHV55_11260), gnd (BHV55_16735). Alternatively: 6-Phospho-D-gluconate + NAD+ <=> D-Ribulose 5-phosphate + CO2 + NADH + H+ (R10221, EC 1.1.1.343). Catalysed by 6-phosphogluconate dehydrogenase: gnd.

## Further reactions
- Succinate <=> Fumarate. Quinone + Succinate <=> Hydroquinone + Fumarate (R02164, EC 1.3.5.1). Catalysed by succinate dehydrogenase iron-sulfur subunit: sdhB (BHV55_22550).
- Fumarate <=> (S)-Malate. (S)-Malate <=> Fumarate + H2O (R01082, EC 4.2.1.2). Catalysed by fumarate hydratase, class II: fumC (BHV55_08985).
- Acetaldehyde <=> Acetyl-CoA. Acetaldehyde + CoA + NAD+ <=> Acetyl-CoA + NADH + H+ (R00228, EC 1.2.1.10). Catalysed by acetaldehyde dehydrogenase / alcohol dehydrogenase: adhE (BHV55_21900).
- Pyruvate <=> Oxaloacetate. ATP + Pyruvate + HCO3- <=> ADP + Orthophosphate + Oxaloacetate (R00344, EC 6.4.1.1). Catalysed by pyruvate carboxylase: pyc (BHV55_19785).
- Succinate <=> Succinyl-CoA. ATP + Succinate + CoA <=> ADP + Orthophosphate + Succinyl-CoA (R00405, EC 6.2.1.5). Catalysed by succinyl-CoA synthetase alpha subunit: sucD (BHV55_19215); succinyl-CoA synthetase beta subunit: sucC (BHV55_19220).
- 2-Oxoglutarate <=> Isocitrate. Isocitrate + NADP+ <=> 2-Oxoglutarate + CO2 + NADPH + H+ (R00267, EC 1.1.1.42). Catalysed by isocitrate dehydrogenase: icd (BHV55_22940).
- Oxaloacetate + Acetyl-CoA <=> Citrate. Citrate + CoA <=> Acetyl-CoA + H2O + Oxaloacetate (R00351, EC 2.3.3.5). Catalysed by 2-methylcitrate synthase: citZ (BHV55_22945).
- Isocitrate <=> Oxalosuccinate. Isocitrate + NADP+ <=> Oxalosuccinate + NADPH + H+ (R01899, EC 1.1.1.42). Catalysed by isocitrate dehydrogenase: icd.
- Oxalosuccinate <=> 2-Oxoglutarate. Oxalosuccinate <=> 2-Oxoglutarate + CO2 (R00268, EC 1.1.1.42). Catalysed by isocitrate dehydrogenase: icd.
- 3-Phospho-D-glyceroyl phosphate <=> D-Glyceraldehyde 3-phosphate. D-Glyceraldehyde 3-phosphate + Orthophosphate + NAD+ <=> 3-Phospho-D-glyceroyl phosphate + NADH + H+ (R01061, EC 1.2.1.12). Catalysed by glyceraldehyde 3-phosphate dehydrogenase (phosphorylating): gap (BHV55_25510).
- D-Fructose 1,6-bisphosphate <=> D-Fructose 6-phosphate. D-Fructose 1,6-bisphosphate + H2O <=> D-Fructose 6-phosphate + Orthophosphate (R00762, EC 3.1.3.11). Catalysed by fructose-1,6-bisphosphatase II: glpX (BHV55_24805), glpX (BHV55_26560).
- D-Ribose 5-phosphate <=> D-Ribulose 5-phosphate (R01056, EC 5.3.1.6). Catalysed by ribose 5-phosphate isomerase A: rpiA (BHV55_13840).
- 5-Aminopentanoate <=> 5-Oxopentanoate. 5-Aminopentanoate + 2-Oxoglutarate <=> 5-Oxopentanoate + L-Glutamate (R02274, EC 2.6.1.48). Catalysed by 4-aminobutyrate aminotransferase / (S)-3-amino-2-methylpropionate transaminase / 5-aminovalerate transaminase: gabT (BHV55_01880).
- 10-Formyltetrahydrofolate <=> 5,10-Methenyltetrahydrofolate. 5,10-Methenyltetrahydrofolate + H2O <=> 10-Formyltetrahydrofolate + H+ (R01655, EC 3.5.4.9). Catalysed by methylenetetrahydrofolate dehydrogenase (NADP+) / methenyltetrahydrofolate cyclohydrolase: folD (BHV55_20970).
- 5,10-Methenyltetrahydrofolate <=> 5,10-Methylenetetrahydrofolate. 5,10-Methylenetetrahydrofolate + NADP+ <=> 5,10-Methenyltetrahydrofolate + NADPH (R01220, EC 1.5.1.5). Catalysed by methylenetetrahydrofolate dehydrogenase (NADP+) / methenyltetrahydrofolate cyclohydrolase: folD.
- 4-Phospho-L-aspartate <=> L-Aspartate 4-semialdehyde. L-Aspartate 4-semialdehyde + Orthophosphate + NADP+ <=> 4-Phospho-L-aspartate + NADPH + H+ (R02291, EC 1.2.1.11). Catalysed by aspartate-semialdehyde dehydrogenase: BHV55_11925.
- D-Fructose 6-phosphate <=> D-Fructose 1,6-bisphosphate. ATP + D-Fructose 6-phosphate <=> ADP + D-Fructose 1,6-bisphosphate (R00756, EC 2.7.1.11). Catalysed by 6-phosphofructokinase 1: pfkA (BHV55_22970).
- Oxaloacetate <=> Phosphoenolpyruvate. ATP + Oxaloacetate <=> ADP + Phosphoenolpyruvate + CO2 (R00341, EC 4.1.1.49). Catalysed by phosphoenolpyruvate carboxykinase (ATP): pckA (BHV55_23805).
- Sulfate <=> Adenylyl sulfate. ATP + Sulfate <=> Diphosphate + Adenylyl sulfate (R00529, EC 2.7.7.4). Catalysed by sulfate adenylyltransferase: sat (BHV55_07525).
- Adenylyl sulfate <=> 3'-Phosphoadenylyl sulfate. ATP + Adenylyl sulfate <=> ADP + 3'-Phosphoadenylyl sulfate (R00509, EC 2.7.1.25). Catalysed by adenylylsulfate kinase: cysC (BHV55_07530).
- Nitrite <=> Nitrate. Nitrite + Acceptor + H2O <=> Nitrate + Reduced acceptor (R00798, EC 1.7.99.-). Catalysed by nitrate reductase gamma subunit: narI (BHV55_10680).
- Nitrite <=> Ammonia. Ammonia + 3 NAD+ + 2 H2O <=> Nitrite + 3 NADH + 3 H+ (R00787, EC 1.7.1.4). Catalysed by nitrite reductase [NAD(P)H] large subunit: nirB (BHV55_10755).
- Nitrite <=> Ammonia. Ammonia + 3 NADP+ + 2 H2O <=> Nitrite + 3 NADPH + 3 H+ (R00789, EC 1.7.1.4). Catalysed by nitrite reductase [NAD(P)H] large subunit: nirB.
- Nitrate <=> Nitrite. Nitrate + Hydroquinone <=> Nitrite + Quinone + H2O (R09497, EC 1.7.5.1). Catalysed by nitrate reductase gamma subunit: narI.
- Glycolate <=> Glyoxylate. Glycolate + Oxygen <=> Glyoxylate + Hydrogen peroxide (R00475, EC 1.1.3.15). Catalysed by glycolate dehydrogenase FAD-linked subunit: glcD (BHV55_06925).
- Glycolate <=> Glyoxylate. Glycolate + Acceptor <=> Glyoxylate + Reduced acceptor (R00476, EC 1.1.99.14). Catalysed by glycolate dehydrogenase FAD-linked subunit: glcD.
- Pyruvate <=> Acetyl-CoA. Pyruvate + CoA + NAD+ <=> Acetyl-CoA + CO2 + NADH + H+ (R00209, EC 1.2.1.104). Catalysed by pyruvate dehydrogenase E1 component subunit beta: pdhB (BHV55_19910); dihydrolipoyl dehydrogenase: lpdA (BHV55_19900), lpdA (BHV55_20880).
- Pyruvate <=> Acetyl-CoA. Acetyl-CoA + Formate <=> CoA + Pyruvate (R00212, EC 2.3.1.54). Catalysed by formate C-acetyltransferase: pflB (BHV55_02630).
- 2-Oxoglutarate <=> Succinyl-CoA. 2-Oxoglutarate + CoA + NAD+ <=> Succinyl-CoA + CO2 + NADH + H+ (R08549, EC 1.2.1.105). Catalysed by 2-oxoglutarate dehydrogenase E1 component: odhA (BHV55_06670); dihydrolipoyl dehydrogenase: lpdA; 2-oxoglutarate dehydrogenase E2 component (dihydrolipoamide succinyltransferase): odhB (BHV55_06665).
- 4-Aminobutanoate <=> Succinate semialdehyde. 4-Aminobutanoate + 2-Oxoglutarate <=> Succinate semialdehyde + L-Glutamate (R01648, EC 2.6.1.19). Catalysed by 4-aminobutyrate aminotransferase / (S)-3-amino-2-methylpropionate transaminase / 5-aminovalerate transaminase: gabT.
- L-Glutamyl-tRNA(Glu) <=> (S)-4-Amino-5-oxopentanoate. L-Glutamyl-tRNA(Glu) + NADPH + H+ <=> (S)-4-Amino-5-oxopentanoate + tRNA(Glu) + NADP+ (R04109, EC 1.2.1.70). Catalysed by glutamyl-tRNA reductase: hemA (BHV55_22375).
- 5-Aminolevulinate <=> Porphobilinogen. 2 5-Aminolevulinate <=> Porphobilinogen + 2 H2O (R00036, EC 4.2.1.24). Catalysed by porphobilinogen synthase: hemB (BHV55_22355).
- Porphobilinogen <=> Hydroxymethylbilane. 4 Porphobilinogen + H2O <=> Hydroxymethylbilane + 4 Ammonia (R00084, EC 2.5.1.61). Catalysed by hydroxymethylbilane synthase: hemC (BHV55_22365).
- Hydroxymethylbilane <=> Uroporphyrinogen III. Hydroxymethylbilane <=> Uroporphyrinogen III + H2O (R03165, EC 4.2.1.75). Catalysed by uroporphyrinogen-III synthase: hemD (BHV55_22360).
- Uroporphyrinogen III <=> Precorrin 2. 2 S-Adenosyl-L-methionine + Uroporphyrinogen III <=> 2 S-Adenosyl-L-homocysteine + Precorrin 2 (R03194, EC 2.1.1.107). Catalysed by uroporphyrin-III C-methyltransferase: cobA (BHV55_07545).
- Isocitrate <=> Glyoxylate. Isocitrate <=> Succinate + Glyoxylate (R00479, EC 4.1.3.1). Catalysed by isocitrate/methylisocitrate lyase: aceA (BHV55_06000).
- L-Serine <=> O-Acetyl-L-serine. L-Serine + Acetyl-CoA <=> O-Acetyl-L-serine + CoA (R00586, EC 2.3.1.30). Catalysed by serine O-acetyltransferase: cysE (BHV55_00560).
- Hydrogen sulfide + O-Acetyl-L-serine <=> Acetate + L-Cysteine. O-Acetyl-L-serine + Hydrogen sulfide <=> L-Cysteine + Acetate (R00897, EC 2.5.1.47). Catalysed by cysteine synthase: cysK (BHV55_00385), cysK (BHV55_09245).
- Urea <=> HCO3- + Ammonia. Urea + 2 H2O <=> HCO3- + 2 Ammonia (R13420, EC 3.5.1.5). Catalysed by urease subunit alpha: ureC (BHV55_18075).
- Ammonia <=> L-Glutamine. ATP + L-Glutamate + Ammonia <=> ADP + Orthophosphate + L-Glutamine (R00253, EC 6.3.1.2). Catalysed by glutamine synthetase: glnA (BHV55_18440).
- O-Succinyl-L-homoserine + Hydrogen sulfide <=> L-Homocysteine + Succinate (R01288, EC 2.5.1.48). Catalysed by cystathionine gamma-synthase: metI (BHV55_21345).
- Ethanol <=> Acetaldehyde. Ethanol + NAD+ <=> Acetaldehyde + NADH + H+ (R00754, EC 1.1.1.1). Catalysed by acetaldehyde dehydrogenase / alcohol dehydrogenase: adhE.
- Butanal <=> Butanoyl-CoA. Butanal + CoA + NAD+ <=> Butanoyl-CoA + NADH + H+ (R01172, EC 1.2.1.10). Catalysed by acetaldehyde dehydrogenase / alcohol dehydrogenase: adhE.
- Butanoyl-CoA <=> Crotonoyl-CoA. Butanoyl-CoA + FAD <=> FADH2 + Crotonoyl-CoA (R01175, EC 1.3.8.1). Catalysed by butyryl-CoA dehydrogenase: acdA (BHV55_26600).
- L-Homoserine <=> O-Phospho-L-homoserine. ATP + L-Homoserine <=> ADP + O-Phospho-L-homoserine (R01771, EC 2.7.1.39). Catalysed by homoserine kinase: BHV55_09925.
- (S)-Lactate <=> Pyruvate. (S)-Lactate + NAD+ <=> Pyruvate + NADH + H+ (R00703, EC 1.1.1.27). Catalysed by L-lactate dehydrogenase: BHV55_09710.
- N-Succinyl-LL-2,6-diaminoheptanedioate <=> LL-2,6-Diaminoheptanedioate. N-Succinyl-LL-2,6-diaminoheptanedioate + H2O <=> Succinate + LL-2,6-Diaminoheptanedioate (R02734, EC 3.5.1.18). Catalysed by succinyl-diaminopimelate desuccinylase: pepV (BHV55_23490).
- LL-2,6-Diaminoheptanedioate <=> meso-2,6-Diaminoheptanedioate (R02735, EC 5.1.1.7). Catalysed by diaminopimelate epimerase: dapF (BHV55_24650).
- 3-Hydroxy-3-(4-methylpent-3-en-1-yl)glutaryl-CoA <=> 7-Methyl-3-oxo-6-octenoyl-CoA. 3-Hydroxy-3-(4-methylpent-3-en-1-yl)glutaryl-CoA <=> 7-Methyl-3-oxo-6-octenoyl-CoA + Acetate (R08090, EC 4.1.3.4). Catalysed by hydroxymethylglutaryl-CoA lyase: mvaB (BHV55_12590).
- 2-Aminoethylphosphonate <=> Phosphonoacetaldehyde. 2-Aminoethylphosphonate + Pyruvate <=> Phosphonoacetaldehyde + L-Alanine (R04152, EC 2.6.1.37). Catalysed by 2-aminoethylphosphonate-pyruvate transaminase: phnW (BHV55_07070).
- O-Phospho-L-serine <=> 3-Phosphonooxypyruvate. O-Phospho-L-serine + 2-Oxoglutarate <=> 3-Phosphonooxypyruvate + L-Glutamate (R04173, EC 2.6.1.52). Catalysed by phosphoserine aminotransferase: serC (BHV55_16110).
- 2,3,4,5-Tetrahydrodipicolinate <=> (2S,4S)-4-Hydroxy-2,3,4,5-tetrahydrodipicolinate. 2,3,4,5-Tetrahydrodipicolinate + NAD+ + H2O <=> (2S,4S)-4-Hydroxy-2,3,4,5-tetrahydrodipicolinate + NADH + H+ (R04198, EC 1.17.1.8). Catalysed by 4-hydroxy-tetrahydrodipicolinate reductase: dapB (BHV55_08070).
- 2,3,4,5-Tetrahydrodipicolinate <=> (2S,4S)-4-Hydroxy-2,3,4,5-tetrahydrodipicolinate. 2,3,4,5-Tetrahydrodipicolinate + NADP+ + H2O <=> (2S,4S)-4-Hydroxy-2,3,4,5-tetrahydrodipicolinate + NADPH + H+ (R04199, EC 1.17.1.8). Catalysed by 4-hydroxy-tetrahydrodipicolinate reductase: dapB.
- trans-3-Chloro-2-propene-1-ol <=> trans-3-Chloroallyl aldehyde. trans-3-Chloro-2-propene-1-ol + NAD+ <=> trans-3-Chloroallyl aldehyde + NADH + H+ (R05233, EC 1.1.1.1). Catalysed by acetaldehyde dehydrogenase / alcohol dehydrogenase: adhE.
- cis-3-Chloro-2-propene-1-ol <=> cis-3-Chloroallyl aldehyde. cis-3-Chloro-2-propene-1-ol + NAD+ <=> cis-3-Chloroallyl aldehyde + NADH + H+ (R05234, EC 1.1.1.1). Catalysed by acetaldehyde dehydrogenase / alcohol dehydrogenase: adhE.
- 1-Hydroxymethylnaphthalene <=> 1-Naphthaldehyde. 1-Hydroxymethylnaphthalene + NAD+ <=> 1-Naphthaldehyde + NADH + H+ (R06917, EC 1.1.1.1). Catalysed by acetaldehyde dehydrogenase / alcohol dehydrogenase: adhE.
- (2-Naphthyl)methanol <=> 2-Naphthaldehyde. (2-Naphthyl)methanol + NAD+ <=> 2-Naphthaldehyde + NADH + H+ (R06927, EC 1.1.1.1). Catalysed by acetaldehyde dehydrogenase / alcohol dehydrogenase: adhE.
- 3-Hydroxy-5-oxohexanoate <=> 3-Hydroxy-5-oxohexanoyl-CoA. 3-Hydroxy-5-oxohexanoate + Acetyl-CoA <=> 3-Hydroxy-5-oxohexanoyl-CoA + Acetate (R07832, EC 2.8.3.8). Catalysed by acetate CoA/acetoacetate CoA-transferase alpha subunit: atoD (BHV55_11365).
- Methanesulfonic acid <=> Sulfite. Methanesulfonic acid + Reduced FMN + Oxygen <=> FMN + Sulfite + H2O + Formaldehyde (R10206, EC 1.14.14.34, 1.14.14.5). Catalysed by alkanesulfonate monooxygenase: ssuD (BHV55_14465).

## Other genes on the map
- prpB (BHV55_11565): methylisocitrate lyase [K03417; EC 4.1.3.30]

## Modules complete in this genome
- Pentose phosphate pathway, non-oxidative phase, fructose-6P => ribose-5P (M00007)
- Phosphate acetyltransferase-acetate kinase pathway, acetyl-CoA => acetate (M00579)
- Methylcitrate cycle (M00982)
